One subsystem of EMBL GEMs Acaryochloris marina MBIC11017, a genome-scale metabolic model of Acaryochloris marina MBIC11017: 3 reactions and 4 genes.
The model file names no subsystems; reactions are grouped by the subsystem or pathway that their identifiers have in BiGG, VMH, KEGG or MetaCyc, so a group may be only a fragment of its pathway.

reaction | equation | compartment | EC | gene rule | PMID
Glycerol-3-phosphate dehydrogenase (FAD) | FAD + Glycerol 3-phosphate => Dihydroxyacetone phosphate + FADH2 | cytosol | 1.1.99.5 | WP_041660097.1 | -
Gamma-hydroxybutyrate dehydrogenase (NADPH) | H+ + NADPH + Succinic semialdehyde <=> Gamma-hydroxybutyrate + NADP+ | cytosol | 1.1.1.-, 1.1.1. | WP_012164492.1 | -
Ribulose-bisphosphate carboxylase | CO2 + H2O + D-Ribulose 1,5-bisphosphate => 2 3-Phospho-D-glycerate + 2 H+ | cytosol | 4.1.1.39 | WP_010467950.1 and WP_012162315.1 | -

Subsystem: Central Metabolism